One subsystem of AGORA2 Cutibacterium acnes HL053PA2, a genome-scale metabolic model of Cutibacterium acnes HL053PA2, version 2.01: 4 reactions and 14 genes.

reaction | equation | compartment | EC | gene rule | PMID
NADH:asparagusate oxidoreductase | Asparagusate + H+ + NADH <=> 3-Mercapto-2-mercaptomethylpropanoate + NAD+ | cytosol | - | WP_002524688.1 | -
NADPH protein-disulfide oxidoreductase | NADP+ + Protein dithiol <=> H+ + NADPH + Protein disulfide | cytosol | - | HMPREF9565_RS05910 or HMPREF9565_RS00590 or HMPREF9565_RS00205 or HMPREF9565_RS01990 or HMPREF9565_RS09800 or HMPREF9565_RS05350 or HMPREF9565_RS09060 or HMPREF9565_RS10365 or HMPREF9565_RS09010 | -
triphosphoribosyl-dephospho-CoA synthase | ATP + Dephospho-CoA + H+ <=> Adenine + 2-(5-triphosphoribosyl)-3-dephospho-CoA | cytosol | - | HMPREF9565_RS02965 or HMPREF9565_RS04950 or WP_002514629.1 | -
Peptide-methionine thioredoxin-disulfide S-oxidoreductase | H2O + Peptide-L-methionine + Oxidized thioredoxin <=> Peptide-L-methionine (R)-S-oxide + Reduced thioredoxin | cytosol | - | HMPREF9565_RS03310 | -

Genes: WP_002524688.1, HMPREF9565_RS05910, HMPREF9565_RS00590, HMPREF9565_RS00205, HMPREF9565_RS01990, HMPREF9565_RS09800, HMPREF9565_RS05350, HMPREF9565_RS09060, HMPREF9565_RS10365, HMPREF9565_RS09010, HMPREF9565_RS02965, HMPREF9565_RS04950, WP_002514629.1, HMPREF9565_RS03310

Subsystem: Others